One subsystem of Phenylobacterium-zucineum (paromita98/RECONSTRUCTION-OF-GENOME-SCALE-METABOLIC-MODEL), a genome-scale metabolic model of Phenylobacterium zucineum: 41 reactions and 7 genes.

reaction | equation | compartment | EC | gene rule | PMID
2,5-dioxopentanoate:NADP+ 5-oxidoreductase | H2O + NADP + 2,5-Dioxopentanoate <-> 2 H+ + 2-Oxoglutarate + NADPH | cytosol | 1.2.1.3, 1.1.1.70 | NC_011144_1_1133377_1131989 or NC_011144_1_1842043_1843404 or NC_011144_1_2233759_2232326 or NC_011144_1_2827533_2826115 or NC_011144_1_3263137_3261725 | -
Acetaldehyde:NAD+ oxidoreductase | H2O + NAD + Acetaldehyde -> 2 H+ + NADH + Acetate | cytosol | 1.2.1.3, 1.1.1.70 | NC_011144_1_1133377_1131989 or NC_011144_1_1842034_1843413 or NC_011144_1_2233684_2232263 or NC_011144_1_2827533_2826115 or NC_011144_1_3263137_3261725 | -
3-aminopropanal:NAD+ oxidoreductase | 2 H+ + NADH + beta-Alanine <-> H2O + NAD + 3-Aminopropanal | cytosol | 1.2.1.3, 1.1.1.70 | NC_011144_1_1133377_1131989 or NC_011144_1_1842034_1843413 or NC_011144_1_2233684_2232263 or NC_011144_1_2827533_2826115 or NC_011144_1_3263137_3261725 | -
D-Glyceraldehyde:NAD+ oxidoreductase | H2O + NAD + D-Glyceraldehyde -> 2 H+ + NADH + Glycerate | cytosol | 1.2.1.3, 1.1.1.70 | NC_011144_1_1133377_1131989 or NC_011144_1_1842043_1843404 or NC_011144_1_2233759_2232326 or NC_011144_1_2827533_2826115 or NC_011144_1_3263137_3261725 | -
4-Aminobutyraldehyde:NAD+ oxidoreductase | H2O + NADP + 4-Aminobutanal -> 2 H+ + NADPH + GABA | cytosol | 1.2.1.3, 1.1.1.70 | NC_011144_1_1133377_1131989 or NC_011144_1_1842043_1843404 or NC_011144_1_2233759_2232326 or NC_011144_1_2827533_2826115 or NC_011144_1_3263137_3261725 | -
Tryptamine:oxygen oxidoreductase(deaminating)(flavin-containing) | H2O + O2 + Tryptamine -> H2O2 + NH3 + Indoleacetaldehyde | cytosol | 1.4.3.4, 1.4.3.9 | - | -
Indole-3-acetaldehyde:NAD+ oxidoreductase | H2O + NAD + Indoleacetaldehyde <-> 2 H+ + NADH + Indoleacetate | cytosol | 1.2.1.3, 1.1.1.70 | NC_011144_1_1133377_1131989 or NC_011144_1_1842043_1843404 or NC_011144_1_2233759_2232326 or NC_011144_1_2827533_2826115 or NC_011144_1_3263137_3261725 | -
Tyramine:oxygen oxidoreductase(deaminating)(flavin-containing) | H2O + O2 + Tyramine -> H2O2 + NH3 + 4-Hydroxyphenylacetaldehyde | cytosol | 1.4.3.4, 1.4.3.9 | - | -
Aminoacetone:oxygen oxidoreductase(deaminating)(flavin-containing) | H2O + O2 + Aminoacetone -> H2O2 + NH3 + 2-Oxopropanal | cytosol | 1.4.3.4, 1.4.3.9 | - | -
4-[(1R)-2-Amino-1-hydroxyethyl]-1,2-benzenediol:oxygen oxidoreductase(deaminating)(flavin-containing) | H2O + O2 + Arterenol -> H2O2 + NH3 + 3,4-Dihydroxymandelaldehyde | cytosol | 1.4.3.4, 1.4.3.9 | - | -
3,4-Dihydroxymandelaldehyde:NAD+ oxidoreductase | H2O + NAD + 3,4-Dihydroxymandelaldehyde <-> 2 H+ + NADH + Dihydroxymandelic acid | cytosol | 1.2.1.3, 1.1.1.70 | NC_011144_1_1133377_1131989 or NC_011144_1_1842034_1843413 or NC_011144_1_2233684_2232263 or NC_011144_1_2827533_2826115 or NC_011144_1_3263137_3261725 | -
4-aminobutanal:NAD+ 1-oxidoreductase | H2O + NAD + 4-Aminobutanal -> 2 H+ + NADH + GABA | cytosol | 1.2.1.3, 1.1.1.70 | NC_011144_1_1133377_1131989 or NC_011144_1_1842043_1843404 or NC_011144_1_2233759_2232326 or NC_011144_1_2827533_2826115 or NC_011144_1_3263137_3261725 | -
Phenethylamine:oxygen oxidoreductase (deaminating) | H2O + O2 + Phenethylamine -> H2O2 + NH3 + alpha-Tolualdehyde | cytosol | 1.4.3.4, 1.4.3.9 | - | -
5-Hydroxytryptamine:oxygen oxidoreductase(deaminating)(flavin-containing) | H2O + O2 + Serotonin -> H2O2 + NH3 + 5-Hydroxyindoleacetaldehyde | cytosol | 1.4.3.4, 1.4.3.9 | - | -
5-Hydroxyindoleacetaldehyde:NAD+ oxidoreductase | H2O + NAD + 5-Hydroxyindoleacetaldehyde <-> 2 H+ + NADH + 5-Hydroxyindoleacetate | cytosol | 1.2.1.3, 1.1.1.70 | NC_011144_1_1133377_1131989 or NC_011144_1_1842043_1843404 or NC_011144_1_2233759_2232326 or NC_011144_1_2827533_2826115 or NC_011144_1_3263137_3261725 | -
4-[(1R)-1-Hydroxy-2-(methylamino)ethyl]-1,2-benzenediol:oxygen oxidoreductase(deaminating)(flavin-containing) | H2O + O2 + L-Adrenaline -> H2O2 + 3,4-Dihydroxymandelaldehyde + Methanamine | cytosol | 1.4.3.4, 1.4.3.9 | - | -
2-Propyn-1-al:NAD+ oxidoreductase | H2O + NAD + 2-Propyn-1-al <-> 2 H+ + NADH + Propynoate | cytosol | 1.2.1.3, 1.1.1.70 | NC_011144_1_1133377_1131989 or NC_011144_1_1842043_1843404 or NC_011144_1_2233759_2232326 or NC_011144_1_2827533_2826115 or NC_011144_1_3263137_3261725 | -
D-Glucuronolactone:NAD+ oxidoreductase | 2 H2O + NAD + Glucurone -> 3 H+ + NADH + D-Glucarate | cytosol | 1.2.1.3, 1.1.1.70 | NC_011144_1_1133377_1131989 or NC_011144_1_1842043_1843404 or NC_011144_1_2233759_2232326 or NC_011144_1_2827533_2826115 or NC_011144_1_3263137_3261725 | -
4-Trimethylammoniobutanal:NAD+ 1-oxidoreductase | H2O + NAD + 4-Trimethylammoniobutanal <-> 2 H+ + NADH + gamma-butyrobetaine | cytosol | 1.2.1.3, 1.1.1.70 | NC_011144_1_1133377_1131989 or NC_011144_1_1842043_1843404 or NC_011144_1_2233759_2232326 or NC_011144_1_2827533_2826115 or NC_011144_1_3263137_3261725 | -
(S)-Methylmalonate semialdehyde:NAD+ oxidoreductase | H2O + NAD + 3-Oxo-2-methylpropanoate <-> 2 H+ + NADH + Methylmalonate | cytosol | 1.2.1.3, 1.1.1.70 | NC_011144_1_1133377_1131989 or NC_011144_1_1842043_1843404 or NC_011144_1_2233759_2232326 or NC_011144_1_2827533_2826115 or NC_011144_1_3263137_3261725 | -
N-Acetylputrescine:oxygen oxidoreductase(deaminating)(flavin-containing) | H2O + O2 + N-Acetylputrescine -> H2O2 + NH3 + N4-Acetylaminobutanal | cytosol | 1.4.3.4, 1.4.3.9 | - | -
N4-Acetylaminobutanal:NAD+ oxidoreductase | H2O + NAD + N4-Acetylaminobutanal <-> 2 H+ + NADH + 4-Acetamidobutanoate | cytosol | 1.2.1.3, 1.1.1.70 | NC_011144_1_1133377_1131989 or NC_011144_1_1842043_1843404 or NC_011144_1_2233759_2232326 or NC_011144_1_2827533_2826115 or NC_011144_1_3263137_3261725 | -
Imidazole acetaldehyde:NAD+ oxidoreductase | H2O + NAD + Imidazole acetaldehyde <-> 2 H+ + NADH + 4-Imidazoleacetate | cytosol | 1.2.1.3, 1.1.1.70 | NC_011144_1_1133377_1131989 or NC_011144_1_1842043_1843404 or NC_011144_1_2233759_2232326 or NC_011144_1_2827533_2826115 or NC_011144_1_3263137_3261725 | -
4-(2-Aminoethyl)-1,2-benzenediol:oxygen oxidoreductase(deaminating)(flavin-containing) | H2O + O2 + Dopamine -> H2O2 + NH3 + Protocatechuatealdehyde | cytosol | 1.4.3.4, 1.4.3.9 | - | -
3,4-Dihydroxyphenylacetaldehyde:NAD+ oxidoreductase | H2O + NAD + Protocatechuatealdehyde <-> 2 H+ + NADH + Homoprotocatechuate | cytosol | 1.2.1.3, 1.1.1.70 | NC_011144_1_1133377_1131989 or NC_011144_1_1842034_1843413 or NC_011144_1_2233684_2232263 or NC_011144_1_2827533_2826115 or NC_011144_1_3263137_3261725 | -
3alpha,7alpha-Dihydroxy-5beta-cholestan-26-al:NAD+ oxidoreductase | H2O + NAD + 3alpha,7alpha-Dihydroxy-5beta-cholestan-26-al <-> 2 H+ + NADH + 3alpha,7alpha-Dihydroxy-5beta-cholestanate | cytosol | 1.2.1.3, 1.1.1.70 | NC_011144_1_1133377_1131989 or NC_011144_1_1842043_1843404 or NC_011144_1_2233759_2232326 or NC_011144_1_2827533_2826115 or NC_011144_1_3263137_3261725 | -
N-Methylhistamine:oxygen oxidoreductase (deaminating) (copper-containing) | H2O + O2 + 3-Methylhistamine -> H2O2 + NH3 + Methylimidazoleacetaldehyde | cytosol | 1.4.3.4, 1.4.3.9 | - | -
3-Methoxytyramine:oxygen oxidoreductase (deaminating) (copper-containing) | H2O + O2 + 3-Methoxytyramine -> H2O2 + NH3 + 3-Methoxy-4-hydroxyphenylacetaldehyde | cytosol | 1.4.3.4, 1.4.3.9 | - | -
L-Normetanephrine:oxygen oxidoreductase (deaminating) (copper-containing) | H2O + O2 + L-Normetanephrine -> H2O2 + NH3 + 3-Methoxy-4-hydroxyphenylglycolaldehyde | cytosol | 1.4.3.4, 1.4.3.9 | - | -
3-Methoxy-4-hydroxyphenylglycolaldehyde:NAD+ oxidoreductase | H2O + NAD + 3-Methoxy-4-hydroxyphenylglycolaldehyde <-> 2 H+ + NADH + Vanillylmandelic acid | cytosol | 1.2.1.3, 1.1.1.70 | NC_011144_1_1133377_1131989 or NC_011144_1_1842034_1843413 or NC_011144_1_2233684_2232263 or NC_011144_1_2827533_2826115 or NC_011144_1_3263137_3261725 | -
L-Metanephrine:oxygen oxidoreductase (deaminating) (flavin-containing) | H2O + O2 + L-Metanephrine -> H2O2 + Methanamine + 3-Methoxy-4-hydroxyphenylglycolaldehyde | cytosol | 1.4.3.4, 1.4.3.9 | - | -
3-Hydroxykynurenamine:oxygen oxidoreductase(deaminating)(flavin-containing) | O2 + 3-Hydroxykynurenamine -> H2O2 + NH3 + Quinoline-4,8-diol | cytosol | 1.4.3.4, 1.4.3.9 | - | -
5-Hydroxykynurenamine:oxygen oxidoreductase(deaminating)(flavin-containing) | O2 + 5-Hydroxykynurenamine -> H2O2 + NH3 + Quinoline-4,6-diol | cytosol | 1.4.3.4, 1.4.3.9 | - | -
Chloroacetaldehyde:NAD+ oxidoreductase | H2O + NAD + 2-Chloroethanal <-> 2 H+ + NADH + Chloroacetic acid | cytosol | 1.2.1.3, 1.1.1.70 | NC_011144_1_1133377_1131989 or NC_011144_1_1842043_1843404 or NC_011144_1_2233759_2232326 or NC_011144_1_2827533_2826115 or NC_011144_1_3263137_3261725 | -
Aldehyde:NAD+ oxidoreductase | H2O + NAD + Perillaldehyde <-> 2 H+ + NADH + Perillic acid | cytosol | 1.2.1.3, 1.1.1.70 | NC_011144_1_1133377_1131989 or NC_011144_1_1842043_1843404 or NC_011144_1_2233759_2232326 or NC_011144_1_2827533_2826115 or NC_011144_1_3263137_3261725 | -
1-octanal dehydrogenase (NAD+) | H2O + NAD + octanal <-> 2 H+ + NADH + octanoate | cytosol | 1.2.1.3, 1.1.1.70 | NC_011144_1_1133377_1131989 or NC_011144_1_1842043_1843404 or NC_011144_1_2233759_2232326 or NC_011144_1_2827533_2826115 or NC_011144_1_3263137_3261725 | -
fatty aldehyde dehydrogenase | H2O + NAD + 1-Octanal <-> 2 H+ + NADH + octanoate | cytosol | 1.2.1.3, 1.1.1.70 | NC_011144_1_1133377_1131989 or NC_011144_1_1842043_1843404 or NC_011144_1_2233759_2232326 or NC_011144_1_2827533_2826115 or NC_011144_1_3263137_3261725 | -
didemethylcitalopram:oxygen oxidoreductase(deaminating)(flavin-containing) | H2O + O2 + Didemethylcitalopram -> H2O2 + NH3 + Citalopram aldehyde | cytosol | 1.4.3.4, 1.4.3.9 | - | -
Citalopram:oxygen oxidoreductase(deaminating)(flavin-containing) | H2O + O2 + Citalopram -> H2O2 + Citalopram aldehyde + (CH3)2NH | cytosol | 1.4.3.4, 1.4.3.9 | - | -
Demethylcitalopram:oxygen oxidoreductase(deaminating)(flavin-containing) | H2O + O2 + Demethylcitalopram -> H2O2 + Methanamine + Citalopram aldehyde | cytosol | 1.4.3.4, 1.4.3.9 | - | -
3-Butyn-1-al:NAD+ oxidoreductase | H2O + NAD + 3-Butyn-1-al <-> 2 H+ + NADH + 3-Butynoate | cytosol | 1.2.1.3, 1.1.1.70 | NC_011144_1_1133377_1131989 or NC_011144_1_1842043_1843404 or NC_011144_1_2233759_2232326 or NC_011144_1_2827533_2826115 or NC_011144_1_3263137_3261725 | -

Subsystem: putrescine degradation III